AGORA2 Escherichia coli 0 1288: Cholesterol metabolism
Organism: Escherichia coli 0 1288
4 reactions and 4 genes.

1. Dimethylallyltranstransferase (DMATT), EC 2.5.1.1
   Dimethylallyl diphosphate + Isopentenyl diphosphate -> Geranyl diphosphate + Diphosphate  (cytosol)
   Genes: (BC06_RS20340 or WP_000347235.1) and BC06_RS06595 and unknown genes
   Rhea 22411; KEGG R01658; MetaNetX MNXR97512

2. Geranyltranstransferase (GRTT), EC 2.5.1.10
   Geranyl diphosphate + Isopentenyl diphosphate -> Farnesyl diphosphate + Diphosphate  (cytosol)
   Genes: (BC06_RS06595 and unknown genes and (BC06_RS20340 or WP_000347235.1)) or (WP_000347235.1 or BC06_RS20340)
   Rhea 19364; KEGG R02003; MetaNetX MNXR99634

3. Farnesyltranstransferase (FRTT), EC 2.5.1.29
   Farnesyl diphosphate + Isopentenyl diphosphate -> 2-trans,6-trans,10-trans-geranylgeranyl diphosphate(3-) + Diphosphate  (cytosol)
   Genes: BC06_RS06595
   MetaNetX MNXR55435

4. Farnesyltranstransferase (Trans, Trans, Cis-Geranylgeranyl Diphosphate-Generating) (FT), EC 2.5.1.-
   Farnesyl diphosphate + Isopentenyl diphosphate -> Diphosphate + trans,trans,cis-Geranylgeranyl diphosphate  (cytosol)
   Genes: BC06_RS21465
   MetaNetX MNXR99666